Pathway: Sulfur metabolism - Acinetobacter baumannii AB031
KEGG pathway abaa00920
Organism: Acinetobacter baumannii AB031 (Prokaryotes > Bacteria > other Gammaproteobacteria > Acinetobacter)
Projected from a reference pathway through KEGG orthologs, so not all of it need apply to this organism.
Class: Metabolism > Energy metabolism

Sulfur is an essential element for life and the metabolism of organic sulfur compounds plays an important role in the global sulfur cycle. Sulfur occurs in various oxidation states ranging from +6 in sulfate to -2 in sulfide (H2S). Sulfate reduction can occur in both an energy consuming assimilatory pathway and an energy producing dissimilatory pathway. The assimilatory pathway, which is found in a wide range of organisms, produces reduced sulfur compounds for the biosynthesis of S-containing amino acids and does not lead to direct excretion of sulfide. In the dissimilatory pathway, which is restricted to obligatory anaerobic bacterial and archaeal lineages, sulfate (or sulfur) is the terminal electron acceptor of the respiratory chain producing large quantities of inorganic sulfide. Both pathways start from the activation of sulfate by reaction with ATP to form adenylyl sulfate (APS). In the assimilatory pathway APS is converted to 3'-phosphoadenylyl sulfate (PAPS) and then reduced to sulfite, and sulfite is further reduced to sulfide by the assimilatory sulfite reductase. In the dissimilatory pathway APS is directly reduced to sulfite, and sulfite is further reduced to sulfide by the dissimilatory sulfite reductase. The capacity for oxidation of sulfur is quite widespread among bacteria and archaea, comprising phototrophs and chemolithoautotrophs. The SOX (sulfur-oxidation) system is a well-known sulfur oxidation pathway and is found in both photosynthetic and non-photosynthetic sulfur-oxidizing bacteria. Green sulfur bacteria and purple sulfur bacteria carry out anoxygenic photosynthesis with reduced sulfur compounds such as sulfide and elemental sulfur, as well as thiosulfate (in some species with the SOX system), as the electron donor for photoautotrophic growth. In some chemolithoautotrophic sulfur oxidizers (such as Thiobacillus denitrificans), it has been suggested that dissimilatory sulfur reduction enzymes operate in the reverse direction, forming a sulfur oxidation pathway from sulfite to APS and then to sulfate.

## Cysteine biosynthesis, serine => cysteine (module M00021, complete in this genome)
1) L-Serine => O-Acetyl-L-serine. L-Serine + Acetyl-CoA <=> O-Acetyl-L-serine + CoA (R00586, EC 2.3.1.30). Catalysed by serine O-acetyltransferase: IX88_08995, IX88_09265.
2) O-Acetyl-L-serine + Hydrogen sulfide => L-Cysteine. O-Acetyl-L-serine + Hydrogen sulfide <=> L-Cysteine + Acetate (R00897, EC 2.5.1.47). Catalysed by cysteine synthase: IX88_03185.

## Assimilatory sulfate reduction, sulfate => H2S (module M00176, partly present)
1) Sulfate <=> Adenylyl sulfate. ATP + Sulfate <=> Diphosphate + Adenylyl sulfate (R00529, EC 2.7.7.4). Catalysed by sulfate adenylyltransferase subunit 1: cysN (IX88_07025); sulfate adenylyltransferase subunit 2: IX88_07020.
2) Adenylyl sulfate => 3'-Phosphoadenylyl sulfate. Reaction R00509. No gene is listed for this step.
3) 3'-Phosphoadenylyl sulfate => Sulfite. Thioredoxin + 3'-Phosphoadenylyl sulfate <=> Thioredoxin disulfide + Sulfite + Adenosine 3',5'-bisphosphate (R02021, EC 1.8.4.8). Catalysed by phosphoadenosine phosphosulfate reductase: IX88_17045.
4) Sulfite <=> Hydrogen sulfide. Hydrogen sulfide + 3 NADP+ + 3 H2O <=> Sulfite + 3 NADPH + 3 H+ (R00858, EC 1.8.1.2). Catalysed by sulfite reductase (NADPH) flavoprotein alpha-component: IX88_17170; sulfite reductase (NADPH) hemoprotein beta-component: IX88_17420.

## Dimethylsulfoniopropionate (DMSP) degradation, demethylation pathway, DMSP => methanethiol (module M00990, partly present)
1) S,S-Dimethyl-beta-propiothetin => 3-(Methylthio)propanoate. Reaction R10333. No gene is listed for this step.
2) 3-(Methylthio)propanoate => 3-(Methylthio)propanoyl-CoA. ATP + 3-(Methylthio)propanoate + CoA <=> AMP + Diphosphate + 3-(Methylthio)propanoyl-CoA (R10820, EC 6.2.1.44). Catalysed by 3-(methylthio)propionyl---CoA ligase: IX88_05155.
3) 3-(Methylthio)propanoyl-CoA => 3-(Methylthio)acryloyl-CoA. 3-(Methylthio)propanoyl-CoA + Acceptor <=> 3-(Methylthio)acryloyl-CoA + Reduced acceptor (R11130, EC 1.3.99.41). Catalysed by 3-(methylsulfanyl)propanoyl-CoA dehydrogenase: IX88_00325, IX88_17605, IX88_17610.
4) 3-(Methylthio)acryloyl-CoA => Methanethiol + Acetaldehyde. Reaction R10936. No gene is listed for this step.

## Further reactions
  3'-Phosphoadenylyl sulfate => Adenylyl sulfate. 3'-Phosphoadenylyl sulfate + H2O <=> Adenylyl sulfate + Orthophosphate (R00508, EC 3.1.3.7). Catalysed by 3'(2'), 5'-bisphosphate nucleotidase: IX88_09995.
  O-Succinyl-L-homoserine + Hydrogen sulfide => Succinate + L-Homocysteine. O-Succinyl-L-homoserine + Hydrogen sulfide <=> L-Homocysteine + Succinate (R01288, EC 2.5.1.-). Catalysed by O-succinylhomoserine sulfhydrylase: IX88_10360.
  Hydrogen sulfide => Polysulfide. n Hydrogen sulfide + n Quinone <=> Polysulfide + n Hydroquinone (R10152, EC 1.8.5.4). Catalysed by sulfide:quinone oxidoreductase: IX88_10500.
  Thiosulfate => Sulfite. Thiosulfate + Cyanide ion <=> Sulfite + Thiocyanate (R01931, EC 2.8.1.1). Catalysed by thiosulfate/3-mercaptopyruvate sulfurtransferase: IX88_01715.
  L-Homoserine => O-Succinyl-L-homoserine. Succinyl-CoA + L-Homoserine <=> CoA + O-Succinyl-L-homoserine (R01777, EC 2.3.1.46). Catalysed by homoserine O-acetyltransferase/O-succinyltransferase: IX88_04660.
  Taurine => Sulfite. Taurine + 2-Oxoglutarate + Oxygen <=> Sulfite + Aminoacetaldehyde + Succinate + CO2 (R05320, EC 1.14.11.17). Catalysed by taurine dioxygenase: IX88_09180.
  Alkanesulfonate => Sulfite. Alkanesulfonate + Reduced FMN + Oxygen <=> Aldehyde + FMN + Sulfite + H2O (R07210, EC 1.14.14.5). Catalysed by FMN reductase: IX88_01305; alkanesulfonate monooxygenase: IX88_02455.
  Dimethyl sulfone => Methanesulfonic acid. Dimethyl sulfone + 2 Reduced FMN + 2 Oxygen <=> Methanesulfonic acid + Formaldehyde + 2 FMN + 2 H2O (R10203, EC 1.14.14.35). Catalysed by dimethylsulfone monooxygenase: IX88_01310.
  Methanesulfonic acid => Sulfite. Methanesulfonic acid + Reduced FMN + Oxygen <=> FMN + Sulfite + H2O + Formaldehyde (R10206, EC 1.14.14.34, 1.14.14.5). Catalysed by FMN reductase: IX88_01305; alkanesulfonate monooxygenase: IX88_02455.

## Other genes on the map
  IX88_15855: ABC transporter permease [K02048]
  IX88_00785: ABC transporter permease [K23163]
  IX88_15865: sulfate transporter [K02046]
  cysW (IX88_15870): sulfate/thiosulfate transporter permease subunit [K02047]
  IX88_15875: sulfate ABC transporter ATP-binding protein [K02045; EC 7.3.2.3]
  tauA (IX88_09165): taurine ABC transporter substrate-binding protein [K15551]
  IX88_09175: taurine transporter subunit [K15552]
  tauB (IX88_09170): taurine transporter ATP-binding subunit [K10831; EC 7.6.2.7]
  IX88_02460: sulfonate ABC transporter substrate-binding protein [K15553]
  IX88_02465: ABC transporter substrate-binding protein [K15553]
  IX88_10555: nitrate ABC transporter substrate-binding protein [K15553]
  IX88_13295: sulfonate ABC transporter substrate-binding protein [K15553]
  IX88_02450: ABC transporter permease [K15554]
  IX88_13300: ABC transporter permease [K15554]
  ssuB (IX88_02445): aliphatic sulfonates transport ATP-binding subunit [K15555; EC 7.6.2.14]

## Modules complete in this genome
  Cysteine biosynthesis, serine => cysteine (M00021)
